# Cardiolipin Biosynthesis CL(i-15:0/i-17:0/18:2(9Z,11Z)/22:0) (PW550058)

Organism: Mus musculus
Category: Metabolic
Propagated by homology from PW477715

## Summary
Cardiolipin (CL) is an important component of the inner mitochondrial membrane where it constitutes about 20% of the total lipid composition. It is essential for the optimal function of numerous enzymes that are involved in mitochondrial energy metabolism (Wikipedia). Cardiolipin biosynthesis occurs mainly in the mitochondria, but there also exists an alternative synthesis route for CDP-diacylglycerol that takes place in the endoplasmic reticulum. This second route may supplement this pathway. All membrane-localized enzymes are coloured dark green in the image. First, dihydroxyacetone phosphate (or glycerone phosphate) from glycolysis is used by the cytosolic enzyme glycerol-3-phosphate dehydrogenase [NAD(+)] to synthesize sn-glycerol 3-phosphate. Second, the mitochondrial outer membrane enzyme glycerol-3-phosphate acyltransferase esterifies an acyl-group to the sn-1 position of sn-glycerol 3-phosphate to form 1-acyl-sn-glycerol 3-phosphate (lysophosphatidic acid or LPA). Third, the enzyme 1-acyl-sn-glycerol-3-phosphate acyltransferase converts LPA into phosphatidic acid (PA or 1,2-diacyl-sn-glycerol 3-phosphate) by esterifying an acyl-group to the sn-2 position of the glycerol backbone. PA is then transferred to the inner mitochondrial membrane to continue cardiolipin synthesis. Fourth, magnesium-dependent phosphatidate cytidylyltransferase catalyzes the conversion of PA into CDP-diacylglycerol. Fifth, CDP-diacylglycerol--glycerol-3-phosphate 3-phosphatidyltransferase synthesizes phosphatidylglycerophosphate (PGP). Sixth, phosphatidylglycerophosphatase and protein-tyrosine phosphatase dephosphorylates PGP to form phosphatidylglycerol (PG). Last, cardiolipin synthase catalyzes the synthesis of cardiolipin by transferring a phosphatidyl group from a second CDP-diacylglycerol to PG. It requires a divalent metal cation cofactor.

## Reactions among these elements
1. Dihydroxyacetone phosphate + NADH => Glycerol 3-phosphate + NAD; enzyme: Glycerol-3-phosphate dehydrogenase [NAD(+)], cytoplasmic (Gpd1)
2. Isopentadecanoyl-CoA + Glycerol 3-phosphate => Coenzyme A + LysoPA(i-15:0/0:0); enzyme: Glycerol-3-phosphate acyltransferase

## Proteins
Glycerol-3-phosphate dehydrogenase [NAD(+)], cytoplasmic (Gpd1, P13707); Glycerol-3-phosphate dehydrogenase [NAD(+)], cytoplasmic (Gpd1, Q5DTS5); 1-Acyl-sn-glycerol-3-phosphate acyltransferase epsilon (Agpat5, Q9D1E8); 1-acyl-sn-glycerol-3-phosphate acyltransferase epsilon (Agpat5, Q8CGN6); Phosphatidate cytidylyltransferase 2 (Cds2, Q99L43); Phosphatidate cytidylyltransferase 2 (Cds2, Q6NSU1); CDP-diacylglycerol--glycerol-3-phosphate 3-phosphatidyltransferase, mitochondrial (Pgs1, Q8BHF7); CDP-diacylglycerol--glycerol-3-phosphate 3-phosphatidyltransferase, mitochondrial (Pgs1, Q8R4R7); Phosphatidylglycerophosphatase and protein-tyrosine phosphatase 1 (Ptpmt1, Q66GT5); Phosphatidylglycerophosphatase and protein-tyrosine phosphatase 1 (Ptpmt1, Q9D622); Glycerol-3-phosphate acyltransferase; Cardiolipin synthase

## Genes in the diagram
Gpam, Crls1

## Metabolites
CDP-DG(i-15:0/i-17:0); Coenzyme A; Cytidine monophosphate; Cytidine triphosphate; Dihydroxyacetone phosphate; Glycerol 3-phosphate; Hydrogen Ion; Isoheptadecanoyl-CoA; Isopentadecanoyl-CoA; LysoPA(i-15:0/0:0); NAD; NADH; PA(i-15:0/i-17:0); PG(16:0/16:0); Phosphate; Pyrophosphate; Water